One subsystem of Path2Models BMID000000142810, a genome-scale metabolic model of Thermus thermophilus (strain SG0.5JP17-16): 24 reactions and 11 genes.
The model assigns no subsystems; reactions are grouped by the KEGG pathway of their KEGG reaction, so a group may be only a fragment of its pathway. Arrows are two-way because the pipeline did not curate directions.

1. R03898, EC 4.2.1.35
   H2O + citraconate(2-) <-> D-erythro-3-methylmalate(2-)  (intracellular)
   Genes: Ththe16_1244 or Ththe16_1245

2. (2R,3S)-3-methylmalate:NAD+ oxidoreductase, EC 1.1.1.85, 1.1.1.n5
   NADH(2-) + CO(2) + 2-oxobutanoate <-> D-erythro-3-methylmalate(2-) + NAD(+)  (intracellular)
   Genes: Ththe16_1246

3. 3-Isopropylmalate:NAD+ oxidoreductase, EC 1.1.1.85
   H(+) + NADH(2-) + (2S)-2-isopropyl-3-oxosuccinate(2-) <-> NAD(+) + (2R,3S)-3-isopropylmalate(2-)  (intracellular)
   Genes: Ththe16_1246

4. 3-Isopropylmalate hydro-lyase, EC 4.2.1.33
   (2R,3S)-3-isopropylmalate(2-) <-> 2-isopropylmaleate(2-) + H2O  (intracellular)
   Genes: Ththe16_1244 or Ththe16_1245

5. 2-Isopropylmalate hydro-lyase, EC 4.2.1.33
   (2S)-2-isopropylmalate(2-) <-> 2-isopropylmaleate(2-) + H2O  (intracellular)
   Genes: Ththe16_1244 or Ththe16_1245

6. L-leucine:NAD+ oxidoreductase (deaminating), EC 1.4.1.9
   H(+) + NADH(2-) + NH4(+) + 4-methyl-2-oxopentanoate <-> L-leucine zwitterion + H2O + NAD(+)  (intracellular)
   Genes: Ththe16_0261

7. L-Leucine:2-oxoglutarate aminotransferase, EC 2.6.1.42, 2.6.1.6, 2.6.1.67
   4-methyl-2-oxopentanoate + L-glutamate <-> L-leucine zwitterion + 2-oxoglutarate  (intracellular)
   Genes: Ththe16_0261

8. L-Valine:2-oxoglutarate aminotransferase, EC 2.6.1.42, 2.6.1.6
   3-methyl-2-oxobutanoate + L-glutamate <-> L-valine zwitterion + 2-oxoglutarate  (intracellular)
   Genes: Ththe16_0261

9. L-Isoleucine:2-oxoglutarate aminotransferase, EC 2.6.1.42, 2.6.1.67
   2-oxoglutarate + L-isoleucine zwitterion <-> (S)-3-methyl-2-oxovalerate + L-glutamate  (intracellular)
   Genes: Ththe16_0261

10. (R)-2,3-Dihydroxy-3-methylpentanoate hydro-lyase, EC 4.2.1.9
   H2O + (S)-3-methyl-2-oxovalerate <-> (2R,3R)-2,3-dihydroxy-3-methylpentanoate  (intracellular)
   Genes: Ththe16_1250

11. (R)-2,3-Dihydroxy-3-methylpentanoate:NADP+ oxidoreductase (isomerizing), EC 1.1.1.86
   H(+) + (R)-3-hydroxy-3-methyl-2-oxopentanoate + NADPH <-> (2R,3R)-2,3-dihydroxy-3-methylpentanoate + NADP(+)  (intracellular)
   Genes: Ththe16_1225

12. (R)-2,3-Dihydroxy-3-methylbutanoate:NADP+ oxidoreductase (isomerizing), EC 1.1.1.86
   H(+) + 3-hydroxy-3-methyl-2-oxobutanoate + NADPH <-> NADP(+) + 2,3-dihydroxy-3-methylbutanoate  (intracellular)
   Genes: Ththe16_1225

13. 2,3-Dihydroxy-3-methylbutanoate hydro-lyase, EC 4.2.1.9
   2,3-dihydroxy-3-methylbutanoate <-> H2O + 3-methyl-2-oxobutanoate  (intracellular)
   Genes: Ththe16_1250

14. acetyl-CoA:3-methyl-2-oxobutanoate C-acetyltransferase (thioester-hydrolysing, carboxymethyl-forming), EC 2.3.3.13, 4.1.3.12
   H2O + acetyl-CoA(4-) + 3-methyl-2-oxobutanoate <-> H(+) + CoA + (2S)-2-isopropylmalate(2-)  (intracellular)
   Genes: Ththe16_1222 or Ththe16_1224

15. L-Valine:pyruvate aminotransferase, EC 2.6.1.66
   3-methyl-2-oxobutanoate + L-alanine zwitterion <-> L-valine zwitterion + pyruvate  (intracellular)
   Genes: Ththe16_0261

16. pyruvate:2-oxobutanoate acetaldehydetransferase (decarboxylating), EC 2.2.1.6, 4.1.3.18
   H(+) + 2-oxobutanoate + pyruvate <-> (S)-2-hydroxy-2-ethyl-3-oxobutanoate + CO(2)  (intracellular)
   Genes: Ththe16_1226 or Ththe16_1227

17. (S)-2-Aceto-2-hydroxybutanoate:NADP+ oxidoreductase (isomerizing), EC 1.1.1.86, 5.4.99.3
   (S)-2-hydroxy-2-ethyl-3-oxobutanoate <-> (R)-3-hydroxy-3-methyl-2-oxopentanoate  (intracellular)
   Genes: Ththe16_1225

18. pyruvate:pyruvate acetaldehydetransferase (decarboxylating), EC 2.2.1.6, 4.1.3.18
   H(+) + 2 pyruvate <-> CO(2) + 2-acetyllactate  (intracellular)
   Genes: Ththe16_1226 or Ththe16_1227

19. 2-Acetolactate methylmutase, EC 1.1.1.86, 5.4.99.3
   3-hydroxy-3-methyl-2-oxobutanoate <-> 2-acetyllactate  (intracellular)
   Genes: Ththe16_1225

20. R01652, EC 1.1.1.85
   H(+) + (2S)-2-isopropyl-3-oxosuccinate(2-) <-> CO(2) + 4-methyl-2-oxopentanoate  (intracellular)
   Genes: Ththe16_1246

21. L-Valine:NAD+ oxidoreductase(deaminating), EC 1.4.1.23, 1.4.1.9
   H(+) + NADH(2-) + NH4(+) + 3-methyl-2-oxobutanoate <-> L-valine zwitterion + H2O + NAD(+)  (intracellular)
   Genes: Ththe16_0261

22. L-Isoleucine:NAD+ oxidoreductase(deaminating), EC 1.4.1.9
   H2O + L-isoleucine zwitterion + NAD(+) <-> H(+) + NADH(2-) + NH4(+) + (S)-3-methyl-2-oxovalerate  (intracellular)
   Genes: Ththe16_0261

23. L-threonine ammonia-lyase (2-oxobutanoate-forming), EC 4.3.1.19
   NH4(+) + 2-oxobutanoate <-> L-threonine zwitterion  (intracellular)
   Genes: Ththe16_0106

24. (R)-2-Methylmalate hydro-lyase, EC 4.2.1.35
   H2O + citraconate(2-) <-> D-citramalate(2-)  (intracellular)
   Genes: Ththe16_1244 or Ththe16_1245

Subsystem: Valine, leucine and isoleucine biosynthesis